Pathway: Metabolic pathways - Streptomyces rutgersensis (part 1 of 8)
KEGG pathway srug01100
Organism: Streptomyces rutgersensis (Prokaryotes > Bacteria > Actinomycetota > Streptomyces)
Projected from a reference pathway through KEGG orthologs, so not all of it need apply to this organism.
Class: Pathway map

## beta-Oxidation (module M00087, complete in this genome)
(1) Palmitoyl-CoA <=> trans-Hexadec-2-enoyl-CoA. Palmitoyl-CoA + FAD <=> trans-Hexadec-2-enoyl-CoA + FADH2 (R01279, EC 1.3.3.6, 1.3.8.7, 1.3.8.8). Catalysed by acyl-CoA oxidase: F0345_01860, F0345_16595; acyl-CoA dehydrogenase: F0345_04550; long-chain-acyl-CoA dehydrogenase: F0345_08880, F0345_25680.
(2) trans-Hexadec-2-enoyl-CoA <=> (S)-3-Hydroxyhexadecanoyl-CoA. (S)-3-Hydroxyhexadecanoyl-CoA <=> trans-Hexadec-2-enoyl-CoA + H2O (R04738, EC 4.2.1.17). Catalysed by enoyl-CoA hydratase: F0345_21205; 3-hydroxyacyl-CoA dehydrogenase / enoyl-CoA hydratase / 3-hydroxybutyryl-CoA epimerase: F0345_25690.
(3) (S)-3-Hydroxyhexadecanoyl-CoA <=> 3-Oxopalmitoyl-CoA. (S)-3-Hydroxyhexadecanoyl-CoA + NAD+ <=> 3-Oxopalmitoyl-CoA + NADH + H+ (R04737, EC 1.1.1.35). Catalysed by 3-hydroxyacyl-CoA dehydrogenase / enoyl-CoA hydratase / 3-hydroxybutyryl-CoA epimerase: F0345_25690.
(4) 3-Oxopalmitoyl-CoA <=> Tetradecanoyl-CoA + Acetyl-CoA. Tetradecanoyl-CoA + Acetyl-CoA <=> CoA + 3-Oxopalmitoyl-CoA (R03991, EC 2.3.1.16). Catalysed by acetyl-CoA acyltransferase: F0345_00640, F0345_00780, F0345_23880.
(5) Tetradecanoyl-CoA <=> trans-Tetradec-2-enoyl-CoA. Tetradecanoyl-CoA + FAD <=> trans-Tetradec-2-enoyl-CoA + FADH2 (R03990, EC 1.3.3.6, 1.3.8.7, 1.3.8.8). Catalysed by acyl-CoA oxidase: F0345_01860, F0345_16595; acyl-CoA dehydrogenase: F0345_04550; long-chain-acyl-CoA dehydrogenase: F0345_08880, F0345_25680.
(6) trans-Tetradec-2-enoyl-CoA <=> (S)-3-Hydroxytetradecanoyl-CoA. (S)-3-Hydroxytetradecanoyl-CoA <=> trans-Tetradec-2-enoyl-CoA + H2O (R04740, EC 4.2.1.17). Catalysed by enoyl-CoA hydratase: F0345_21205; 3-hydroxyacyl-CoA dehydrogenase / enoyl-CoA hydratase / 3-hydroxybutyryl-CoA epimerase: F0345_25690.
(7) (S)-3-Hydroxytetradecanoyl-CoA <=> 3-Oxotetradecanoyl-CoA. (S)-3-Hydroxytetradecanoyl-CoA + NAD+ <=> 3-Oxotetradecanoyl-CoA + NADH (R04739, EC 1.1.1.35). Catalysed by 3-hydroxyacyl-CoA dehydrogenase / enoyl-CoA hydratase / 3-hydroxybutyryl-CoA epimerase: F0345_25690.
(8) 3-Oxotetradecanoyl-CoA <=> Lauroyl-CoA + Acetyl-CoA. Lauroyl-CoA + Acetyl-CoA <=> CoA + 3-Oxotetradecanoyl-CoA (R03858, EC 2.3.1.16). Catalysed by acetyl-CoA acyltransferase: F0345_00640, F0345_00780, F0345_23880.
(9) Lauroyl-CoA <=> 2-trans-Dodecenoyl-CoA. Lauroyl-CoA + FAD <=> 2-trans-Dodecenoyl-CoA + FADH2 (R03857, EC 1.3.3.6, 1.3.8.7, 1.3.8.8). Catalysed by acyl-CoA oxidase: F0345_01860, F0345_16595; acyl-CoA dehydrogenase: F0345_04550; long-chain-acyl-CoA dehydrogenase: F0345_08880, F0345_25680.
(10) 2-trans-Dodecenoyl-CoA <=> (S)-3-Hydroxydodecanoyl-CoA. (S)-3-Hydroxydodecanoyl-CoA <=> 2-trans-Dodecenoyl-CoA + H2O (R04170, EC 4.2.1.17). Catalysed by enoyl-CoA hydratase: F0345_21205; 3-hydroxyacyl-CoA dehydrogenase / enoyl-CoA hydratase / 3-hydroxybutyryl-CoA epimerase: F0345_25690.
(11) (S)-3-Hydroxydodecanoyl-CoA <=> 3-Oxododecanoyl-CoA. (S)-3-Hydroxydodecanoyl-CoA + NAD+ <=> 3-Oxododecanoyl-CoA + NADH + H+ (R04741, EC 1.1.1.35). Catalysed by 3-hydroxyacyl-CoA dehydrogenase / enoyl-CoA hydratase / 3-hydroxybutyryl-CoA epimerase: F0345_25690.
(12) 3-Oxododecanoyl-CoA <=> Decanoyl-CoA + Acetyl-CoA. Decanoyl-CoA + Acetyl-CoA <=> CoA + 3-Oxododecanoyl-CoA (R04742, EC 2.3.1.16). Catalysed by acetyl-CoA acyltransferase: F0345_00640, F0345_00780, F0345_23880.
(13) Decanoyl-CoA <=> trans-Dec-2-enoyl-CoA. Decanoyl-CoA + FAD <=> trans-Dec-2-enoyl-CoA + FADH2 (R04754, EC 1.3.3.6, 1.3.8.7, 1.3.8.8). Catalysed by acyl-CoA oxidase: F0345_01860, F0345_16595; acyl-CoA dehydrogenase: F0345_04550; long-chain-acyl-CoA dehydrogenase: F0345_08880, F0345_25680.
(14) trans-Dec-2-enoyl-CoA <=> (S)-Hydroxydecanoyl-CoA. (S)-Hydroxydecanoyl-CoA <=> trans-Dec-2-enoyl-CoA + H2O (R04744, EC 4.2.1.17). Catalysed by enoyl-CoA hydratase: F0345_21205; 3-hydroxyacyl-CoA dehydrogenase / enoyl-CoA hydratase / 3-hydroxybutyryl-CoA epimerase: F0345_25690.
(15) (S)-Hydroxydecanoyl-CoA <=> 3-Oxodecanoyl-CoA. Reaction R04743. No gene is listed for this step.
(16) 3-Oxodecanoyl-CoA <=> Octanoyl-CoA + Acetyl-CoA. Octanoyl-CoA + Acetyl-CoA <=> CoA + 3-Oxodecanoyl-CoA (R03778, EC 2.3.1.16). Catalysed by acetyl-CoA acyltransferase: F0345_00640, F0345_00780, F0345_23880.
(17) Octanoyl-CoA <=> trans-Oct-2-enoyl-CoA. Octanoyl-CoA + FAD <=> trans-Oct-2-enoyl-CoA + FADH2 (R03777, EC 1.3.3.6, 1.3.8.7, 1.3.8.8). Catalysed by acyl-CoA oxidase: F0345_01860, F0345_16595; acyl-CoA dehydrogenase: F0345_04550; long-chain-acyl-CoA dehydrogenase: F0345_08880, F0345_25680.
(18) trans-Oct-2-enoyl-CoA <=> (S)-3-Hydroxyoctanoyl-CoA. (S)-3-Hydroxyoctanoyl-CoA <=> trans-Oct-2-enoyl-CoA + H2O (R04746, EC 4.2.1.17). Catalysed by enoyl-CoA hydratase: F0345_21205; 3-hydroxyacyl-CoA dehydrogenase / enoyl-CoA hydratase / 3-hydroxybutyryl-CoA epimerase: F0345_25690.
(19) (S)-3-Hydroxyoctanoyl-CoA <=> 3-Oxooctanoyl-CoA. (S)-3-Hydroxyoctanoyl-CoA + NAD+ <=> 3-Oxooctanoyl-CoA + NADH + H+ (R04745, EC 1.1.1.35). Catalysed by 3-hydroxyacyl-CoA dehydrogenase / enoyl-CoA hydratase / 3-hydroxybutyryl-CoA epimerase: F0345_25690.
(20) 3-Oxooctanoyl-CoA <=> Hexanoyl-CoA + Acetyl-CoA. Hexanoyl-CoA + Acetyl-CoA <=> CoA + 3-Oxooctanoyl-CoA (R04747, EC 2.3.1.16). Catalysed by acetyl-CoA acyltransferase: F0345_00640, F0345_00780, F0345_23880.
(21) Hexanoyl-CoA <=> trans-Hex-2-enoyl-CoA. Hexanoyl-CoA + FAD <=> trans-Hex-2-enoyl-CoA + FADH2 (R04751, EC 1.3.3.6, 1.3.8.7, 1.3.8.8). Catalysed by acyl-CoA oxidase: F0345_01860, F0345_16595; acyl-CoA dehydrogenase: F0345_04550; long-chain-acyl-CoA dehydrogenase: F0345_08880, F0345_25680.
(22) trans-Hex-2-enoyl-CoA <=> (S)-Hydroxyhexanoyl-CoA. (S)-Hydroxyhexanoyl-CoA <=> trans-Hex-2-enoyl-CoA + H2O (R04749, EC 4.2.1.17). Catalysed by enoyl-CoA hydratase: F0345_21205; 3-hydroxyacyl-CoA dehydrogenase / enoyl-CoA hydratase / 3-hydroxybutyryl-CoA epimerase: F0345_25690.
(23) (S)-Hydroxyhexanoyl-CoA <=> 3-Oxohexanoyl-CoA. (S)-Hydroxyhexanoyl-CoA + NAD+ <=> 3-Oxohexanoyl-CoA + NADH + H+ (R04748, EC 1.1.1.35). Catalysed by 3-hydroxyacyl-CoA dehydrogenase / enoyl-CoA hydratase / 3-hydroxybutyryl-CoA epimerase: F0345_25690.
(24) 3-Oxohexanoyl-CoA <=> Butanoyl-CoA + Acetyl-CoA. Acetyl-CoA + Butanoyl-CoA <=> CoA + 3-Oxohexanoyl-CoA (R01177, EC 2.3.1.16, 2.3.1.9). Catalysed by acetyl-CoA C-acetyltransferase: F0345_00640, F0345_00780, F0345_11425, F0345_18280, F0345_20890, F0345_25685, F0345_26035; acetyl-CoA acyltransferase: F0345_00640, F0345_00780, F0345_23880.
(25) Butanoyl-CoA <=> Crotonoyl-CoA. Butanoyl-CoA + FAD <=> FADH2 + Crotonoyl-CoA (R01175, EC 1.3.3.6, 1.3.8.7). Catalysed by acyl-CoA oxidase: F0345_01860, F0345_16595; acyl-CoA dehydrogenase: F0345_04550.
(26) Crotonoyl-CoA <=> (S)-3-Hydroxybutanoyl-CoA. (S)-3-Hydroxybutanoyl-CoA <=> Crotonoyl-CoA + H2O (R03026, EC 4.2.1.17). Catalysed by enoyl-CoA hydratase: F0345_21205; 3-hydroxyacyl-CoA dehydrogenase / enoyl-CoA hydratase / 3-hydroxybutyryl-CoA epimerase: F0345_25690.
(27) (S)-3-Hydroxybutanoyl-CoA <=> Acetoacetyl-CoA. (S)-3-Hydroxybutanoyl-CoA + NAD+ <=> Acetoacetyl-CoA + NADH + H+ (R01975, EC 1.1.1.35). Catalysed by 3-hydroxyacyl-CoA dehydrogenase / enoyl-CoA hydratase / 3-hydroxybutyryl-CoA epimerase: F0345_25690.
(28) Acetoacetyl-CoA <=> Acetyl-CoA. 2 Acetyl-CoA <=> CoA + Acetoacetyl-CoA (R00238, EC 2.3.1.16, 2.3.1.9). Catalysed by acetyl-CoA C-acetyltransferase: F0345_00640, F0345_00780, F0345_11425, F0345_18280, F0345_20890, F0345_25685, F0345_26035; acetyl-CoA acyltransferase: F0345_00640, F0345_00780, F0345_23880.

## Citrate cycle (TCA cycle, Krebs cycle) (module M00009, complete in this genome)
(1) Acetyl-CoA + Oxaloacetate <=> Citrate. Citrate + CoA <=> Acetyl-CoA + H2O + Oxaloacetate (R00351, EC 2.3.3.1). Catalysed by citrate synthase: F0345_08810, F0345_16910.
(2) Citrate <=> Isocitrate. Citrate <=> cis-Aconitate + H2O (R01325, EC 4.2.1.3). Catalysed by aconitate hydratase A / 2-methylisocitrate dehydratase: acnA (F0345_23780). Then: Isocitrate <=> cis-Aconitate + H2O (R01900, EC 4.2.1.3). Catalysed by aconitate hydratase A / 2-methylisocitrate dehydratase: acnA. Alternatively: Citrate <=> Isocitrate (R01324, EC 4.2.1.3). Catalysed by aconitate hydratase A / 2-methylisocitrate dehydratase: acnA.
(3) Isocitrate <=> 2-Oxoglutarate. Isocitrate + NADP+ <=> Oxalosuccinate + NADPH + H+ (R01899, EC 1.1.1.42). Catalysed by isocitrate dehydrogenase: F0345_03975. Then: Oxalosuccinate <=> 2-Oxoglutarate + CO2 (R00268, EC 1.1.1.42). Catalysed by isocitrate dehydrogenase: F0345_03975. Alternatively: Isocitrate + NADP+ <=> 2-Oxoglutarate + CO2 + NADPH + H+ (R00267, EC 1.1.1.42). Catalysed by isocitrate dehydrogenase: F0345_03975.
(4) 2-Oxoglutarate + Enzyme N6-(lipoyl)lysine => [Dihydrolipoyllysine-residue succinyltransferase] S-succinyldihydrolipoyllysine. 2-Oxoglutarate + Thiamin diphosphate <=> 3-Carboxy-1-hydroxypropyl-ThPP + CO2 (R00621, EC 1.2.4.2). Catalysed by multifunctional 2-oxoglutarate metabolism enzyme: F0345_20465. Then: 3-Carboxy-1-hydroxypropyl-ThPP + Enzyme N6-(lipoyl)lysine <=> [Dihydrolipoyllysine-residue succinyltransferase] S-succinyldihydrolipoyllysine + Thiamin diphosphate (R03316, EC 1.2.4.2). Catalysed by multifunctional 2-oxoglutarate metabolism enzyme: F0345_20465. Alternatively: 2-Oxoglutarate + Enzyme N6-(lipoyl)lysine <=> [Dihydrolipoyllysine-residue succinyltransferase] S-succinyldihydrolipoyllysine + CO2 (R01700, EC 1.2.4.2). Catalysed by multifunctional 2-oxoglutarate metabolism enzyme: F0345_20465.
(5) [Dihydrolipoyllysine-residue succinyltransferase] S-succinyldihydrolipoyllysine => Succinyl-CoA + Enzyme N6-(dihydrolipoyl)lysine. Succinyl-CoA + Enzyme N6-(dihydrolipoyl)lysine <=> CoA + [Dihydrolipoyllysine-residue succinyltransferase] S-succinyldihydrolipoyllysine (R02570, EC 2.3.1.61). Catalysed by multifunctional 2-oxoglutarate metabolism enzyme: F0345_20465.
(6) Enzyme N6-(dihydrolipoyl)lysine <=> Enzyme N6-(lipoyl)lysine. Enzyme N6-(dihydrolipoyl)lysine + NAD+ <=> Enzyme N6-(lipoyl)lysine + NADH + H+ (R07618, EC 1.8.1.4). Catalysed by dihydrolipoyl dehydrogenase: lpdA (F0345_06575), lpdA (F0345_24305).
* Alternative to steps 4-5: 2-Oxoglutarate <=> Succinyl-CoA. 2 Reduced ferredoxin + Succinyl-CoA + CO2 + 2 H+ <=> 2 Oxidized ferredoxin + 2-Oxoglutarate + CoA (R01197, EC 1.2.7.11, 1.2.7.3). Catalysed by 2-oxoglutarate/2-oxoacid ferredoxin oxidoreductase subunit alpha: F0345_11065; 2-oxoglutarate/2-oxoacid ferredoxin oxidoreductase subunit beta: F0345_11070.
(7) Succinyl-CoA <=> Succinate. ATP + Succinate + CoA <=> ADP + Orthophosphate + Succinyl-CoA (R00405, EC 6.2.1.5). Catalysed by succinyl-CoA synthetase alpha subunit: sucD (F0345_10210); succinyl-CoA synthetase beta subunit: sucC (F0345_10215).
(8) Succinate <=> Fumarate. Quinone + Succinate <=> Hydroquinone + Fumarate (R02164, EC 1.3.5.1). Catalysed by succinate dehydrogenase flavoprotein subunit: sdhA (F0345_02180), F0345_09930; succinate dehydrogenase iron-sulfur subunit: F0345_02175, sdhB (F0345_09935); succinate dehydrogenase cytochrome b subunit: F0345_02185, sdhC (F0345_09920); succinate dehydrogenase membrane anchor subunit: F0345_09925.
(9) Fumarate <=> (S)-Malate. (S)-Malate <=> Fumarate + H2O (R01082, EC 4.2.1.2). Catalysed by fumarate hydratase, class I: F0345_09170; fumarate hydratase, class II: F0345_09185.
(10) (S)-Malate <=> Oxaloacetate. (S)-Malate + NAD+ <=> Oxaloacetate + NADH + H+ (R00342, EC 1.1.1.37). Catalysed by malate dehydrogenase: F0345_10150.

## Pentose phosphate pathway (Pentose phosphate cycle) (module M00004, complete in this genome)
(1) beta-D-Glucose 6-phosphate <=> D-Glucono-1,5-lactone 6-phosphate. beta-D-Glucose 6-phosphate + NADP+ <=> D-Glucono-1,5-lactone 6-phosphate + NADPH + H+ (R02736, EC 1.1.1.363, 1.1.1.49). Catalysed by glucose-6-phosphate 1-dehydrogenase: F0345_05475, zwf (F0345_26510). Alternatively: beta-D-Glucose 6-phosphate + NAD+ <=> D-Glucono-1,5-lactone 6-phosphate + NADH + H+ (R10907, EC 1.1.1.363). Catalysed by glucose-6-phosphate 1-dehydrogenase: F0345_05475, zwf.
(2) D-Glucono-1,5-lactone 6-phosphate <=> 6-Phospho-D-gluconate. D-Glucono-1,5-lactone 6-phosphate + H2O <=> 6-Phospho-D-gluconate (R02035, EC 3.1.1.31). Catalysed by 6-phosphogluconolactonase: pgl (F0345_05485).
(3) 6-Phospho-D-gluconate <=> D-Ribulose 5-phosphate. 6-Phospho-D-gluconate + NADP+ <=> D-Ribulose 5-phosphate + CO2 + NADPH + H+ (R01528, EC 1.1.1.44). Catalysed by 6-phosphogluconate dehydrogenase: gndA (F0345_02295), gnd (F0345_14130). Alternatively: 6-Phospho-D-gluconate + NAD+ <=> D-Ribulose 5-phosphate + CO2 + NADH + H+ (R10221, EC 1.1.1.343). Catalysed by 6-phosphogluconate dehydrogenase: gndA, gnd.
(4) D-Ribulose 5-phosphate <=> D-Xylulose 5-phosphate (R01529, EC 5.1.3.1). Catalysed by ribulose-phosphate 3-epimerase: rpe (F0345_03350).
(5) From the product of step 3: D-Ribulose 5-phosphate <=> D-Ribose 5-phosphate. D-Ribose 5-phosphate <=> D-Ribulose 5-phosphate (R01056, EC 5.3.1.6). Catalysed by ribose 5-phosphate isomerase B: F0345_08330.
(6) D-Ribose 5-phosphate + D-Xylulose 5-phosphate <=> Sedoheptulose 7-phosphate + D-Glyceraldehyde 3-phosphate. Sedoheptulose 7-phosphate + D-Glyceraldehyde 3-phosphate <=> D-Ribose 5-phosphate + D-Xylulose 5-phosphate (R01641, EC 2.2.1.1). Catalysed by transketolase: F0345_05465, F0345_25915.
(7) Sedoheptulose 7-phosphate + D-Glyceraldehyde 3-phosphate <=> D-Erythrose 4-phosphate + D-Fructose 6-phosphate (R08575, EC 2.2.1.2). Catalysed by transaldolase: tal (F0345_05470).
(8) D-Erythrose 4-phosphate + D-Xylulose 5-phosphate <=> D-Fructose 6-phosphate + D-Glyceraldehyde 3-phosphate. D-Fructose 6-phosphate + D-Glyceraldehyde 3-phosphate <=> D-Erythrose 4-phosphate + D-Xylulose 5-phosphate (R01067, EC 2.2.1.1). Catalysed by transketolase: F0345_05465, F0345_25915.
(9) D-Fructose 6-phosphate <=> alpha-D-Glucose 6-phosphate. alpha-D-Glucose 6-phosphate <=> D-Fructose 6-phosphate (R13199, EC 5.3.1.9). Catalysed by glucose-6-phosphate isomerase: F0345_05490.
(10) alpha-D-Glucose 6-phosphate <=> beta-D-Glucose 6-phosphate (R02739, EC 5.3.1.9). Catalysed by glucose-6-phosphate isomerase: F0345_05490.

## Valine/isoleucine biosynthesis, pyruvate => valine / 2-oxobutanoate => isoleucine (module M00019, complete in this genome)
(1) Pyruvate <=> (S)-2-Acetolactate. (S)-2-Acetolactate + CO2 <=> 2 Pyruvate (R00226, EC 2.2.1.6). Catalysed by acetolactate synthase I/II/III large subunit: F0345_08845, F0345_21470; acetolactate synthase I/III small subunit: ilvN (F0345_21475).
(2) (S)-2-Acetolactate <=> 3-Hydroxy-3-methyl-2-oxobutanoic acid (R05071, EC 1.1.1.86). Catalysed by ketol-acid reductoisomerase: ilvC (F0345_21480).
(3) 3-Hydroxy-3-methyl-2-oxobutanoic acid => (R)-2,3-Dihydroxy-3-methylbutanoate. (R)-2,3-Dihydroxy-3-methylbutanoate + NADP+ <=> 3-Hydroxy-3-methyl-2-oxobutanoic acid + NADPH + H+ (R04440, EC 1.1.1.86). Catalysed by ketol-acid reductoisomerase: ilvC.
* Alternative to steps 2-3: (S)-2-Acetolactate => (R)-2,3-Dihydroxy-3-methylbutanoate. (R)-2,3-Dihydroxy-3-methylbutanoate + NADP+ <=> (S)-2-Acetolactate + NADPH + H+ (R04439, EC 1.1.1.86). Catalysed by ketol-acid reductoisomerase: ilvC.
(4) (R)-2,3-Dihydroxy-3-methylbutanoate <=> 3-Methyl-2-oxobutanoic acid. (R)-2,3-Dihydroxy-3-methylbutanoate <=> 3-Methyl-2-oxobutanoic acid + H2O (R04441, EC 4.2.1.9). Catalysed by dihydroxy-acid dehydratase: ilvD (F0345_11780).
(5) 3-Methyl-2-oxobutanoic acid <=> L-Valine. L-Valine + 2-Oxoglutarate <=> 3-Methyl-2-oxobutanoic acid + L-Glutamate (R01214, EC 2.6.1.42). Catalysed by branched-chain amino acid aminotransferase: F0345_03730, F0345_21545.
(6) New starting compound: 2-Oxobutanoate <=> (S)-2-Aceto-2-hydroxybutanoate. Pyruvate + 2-Oxobutanoate <=> (S)-2-Aceto-2-hydroxybutanoate + CO2 (R08648, EC 2.2.1.6). Catalysed by acetolactate synthase I/II/III large subunit: F0345_08845, F0345_21470; acetolactate synthase I/III small subunit: ilvN.
(7) (S)-2-Aceto-2-hydroxybutanoate <=> (R)-3-Hydroxy-3-methyl-2-oxopentanoate (R05069, EC 1.1.1.86). Catalysed by ketol-acid reductoisomerase: ilvC.
(8) (R)-3-Hydroxy-3-methyl-2-oxopentanoate => (R)-2,3-Dihydroxy-3-methylpentanoate. (R)-2,3-Dihydroxy-3-methylpentanoate + NADP+ <=> (R)-3-Hydroxy-3-methyl-2-oxopentanoate + NADPH + H+ (R05068, EC 1.1.1.86). Catalysed by ketol-acid reductoisomerase: ilvC.
(9) (R)-2,3-Dihydroxy-3-methylpentanoate <=> (S)-3-Methyl-2-oxopentanoic acid. (R)-2,3-Dihydroxy-3-methylpentanoate <=> (S)-3-Methyl-2-oxopentanoic acid + H2O (R05070, EC 4.2.1.9). Catalysed by dihydroxy-acid dehydratase: ilvD.
(10) (S)-3-Methyl-2-oxopentanoic acid <=> L-Isoleucine. L-Isoleucine + 2-Oxoglutarate <=> (S)-3-Methyl-2-oxopentanoic acid + L-Glutamate (R02199, EC 2.6.1.42). Catalysed by branched-chain amino acid aminotransferase: F0345_03730, F0345_21545.

## De novo purine biosynthesis, PRPP + glutamine => IMP (module M00048, complete in this genome)
(1) 5-Phospho-alpha-D-ribose 1-diphosphate + L-Glutamine <=> 5-Phosphoribosylamine. 5-Phosphoribosylamine + Diphosphate + L-Glutamate <=> L-Glutamine + 5-Phospho-alpha-D-ribose 1-diphosphate + H2O (R01072, EC 2.4.2.14). Catalysed by amidophosphoribosyltransferase: F0345_14970.
(2) 5-Phosphoribosylamine <=> 5'-Phosphoribosylglycinamide. ATP + 5-Phosphoribosylamine + Glycine <=> ADP + Orthophosphate + 5'-Phosphoribosylglycinamide (R04144, EC 6.3.4.13). Catalysed by phosphoribosylamine---glycine ligase: purD (F0345_14890).
(3) 5'-Phosphoribosylglycinamide <=> 5'-Phosphoribosyl-N-formylglycinamide. 10-Formyltetrahydrofolate + 5'-Phosphoribosylglycinamide <=> Tetrahydrofolate + 5'-Phosphoribosyl-N-formylglycinamide (R04325, EC 2.1.2.2). Catalysed by phosphoribosylglycinamide formyltransferase 1: F0345_10190.
(4) 5'-Phosphoribosyl-N-formylglycinamide <=> 2-(Formamido)-N1-(5'-phosphoribosyl)acetamidine. ATP + 5'-Phosphoribosyl-N-formylglycinamide + L-Glutamine + H2O <=> ADP + Orthophosphate + 2-(Formamido)-N1-(5'-phosphoribosyl)acetamidine + L-Glutamate (R04463, EC 6.3.5.3). Catalysed by phosphoribosylformylglycinamidine synthase subunit PurS: purS (F0345_14950); phosphoribosylformylglycinamidine synthase subunit PurQ / glutaminase: purQ (F0345_14955); phosphoribosylformylglycinamidine synthase subunit PurL: purL (F0345_14960).
(5) 2-(Formamido)-N1-(5'-phosphoribosyl)acetamidine <=> Aminoimidazole ribotide. ATP + 2-(Formamido)-N1-(5'-phosphoribosyl)acetamidine <=> ADP + Orthophosphate + Aminoimidazole ribotide (R04208, EC 6.3.3.1). Catalysed by phosphoribosylformylglycinamidine cyclo-ligase: F0345_14975.
(6) Aminoimidazole ribotide <=> 5-Carboxyamino-1-(5-phospho-D-ribosyl)imidazole. ATP + Aminoimidazole ribotide + HCO3- <=> ADP + Orthophosphate + 5-Carboxyamino-1-(5-phospho-D-ribosyl)imidazole (R07404, EC 6.3.4.18). Catalysed by 5-(carboxyamino)imidazole ribonucleotide synthase: F0345_18510.
(7) 5-Carboxyamino-1-(5-phospho-D-ribosyl)imidazole <=> 1-(5-Phospho-D-ribosyl)-5-amino-4-imidazolecarboxylate (R07405, EC 5.4.99.18). Catalysed by 5-(carboxyamino)imidazole ribonucleotide mutase: purE (F0345_18515).
(8) 1-(5-Phospho-D-ribosyl)-5-amino-4-imidazolecarboxylate <=> 1-(5'-Phosphoribosyl)-5-amino-4-(N-succinocarboxamide)-imidazole. ATP + 1-(5-Phospho-D-ribosyl)-5-amino-4-imidazolecarboxylate + L-Aspartate <=> ADP + Orthophosphate + 1-(5'-Phosphoribosyl)-5-amino-4-(N-succinocarboxamide)-imidazole (R04591, EC 6.3.2.6). Catalysed by phosphoribosylaminoimidazole-succinocarboxamide synthase: F0345_14905.
(9) 1-(5'-Phosphoribosyl)-5-amino-4-(N-succinocarboxamide)-imidazole <=> 1-(5'-Phosphoribosyl)-5-amino-4-imidazolecarboxamide. 1-(5'-Phosphoribosyl)-5-amino-4-(N-succinocarboxamide)-imidazole <=> Fumarate + 1-(5'-Phosphoribosyl)-5-amino-4-imidazolecarboxamide (R04559, EC 4.3.2.2). Catalysed by adenylosuccinate lyase: F0345_02630.
(10) 1-(5'-Phosphoribosyl)-5-amino-4-imidazolecarboxamide <=> 1-(5'-Phosphoribosyl)-5-formamido-4-imidazolecarboxamide. 10-Formyltetrahydrofolate + 1-(5'-Phosphoribosyl)-5-amino-4-imidazolecarboxamide <=> Tetrahydrofolate + 1-(5'-Phosphoribosyl)-5-formamido-4-imidazolecarboxamide (R04560, EC 2.1.2.3). Catalysed by phosphoribosylaminoimidazolecarboxamide formyltransferase / IMP cyclohydrolase: purH (F0345_10185).
(11) 1-(5'-Phosphoribosyl)-5-formamido-4-imidazolecarboxamide <=> IMP. IMP + H2O <=> 1-(5'-Phosphoribosyl)-5-formamido-4-imidazolecarboxamide (R01127, EC 3.5.4.10). Catalysed by phosphoribosylaminoimidazolecarboxamide formyltransferase / IMP cyclohydrolase: purH.

## Glycolysis (Embden-Meyerhof pathway), glucose => pyruvate (module M00001, complete in this genome)
(1) alpha-D-Glucose <=> alpha-D-Glucose 6-phosphate. ATP + alpha-D-Glucose <=> ADP + alpha-D-Glucose 6-phosphate (R01786, EC 2.7.1.2). Catalysed by glucokinase: F0345_01795, F0345_06330, F0345_16325, F0345_24730, F0345_26720. Alternatively: Polyphosphate + alpha-D-Glucose <=> Polyphosphate + alpha-D-Glucose 6-phosphate (R02189, EC 2.7.1.63). Catalysed by polyphosphate glucokinase: F0345_09115.
(2) alpha-D-Glucose 6-phosphate <=> D-Fructose 6-phosphate. Reaction R13199 (F0345_05490), as in step 9 of module M00004.
(3) D-Fructose 6-phosphate <=> D-Fructose 1,6-bisphosphate. ATP + D-Fructose 6-phosphate <=> ADP + D-Fructose 1,6-bisphosphate (R00756, EC 2.7.1.11). Catalysed by ATP-dependent phosphofructokinase / diphosphate-dependent phosphofructokinase: F0345_02465, F0345_21100.
(4) D-Fructose 1,6-bisphosphate <=> Glycerone phosphate + D-Glyceraldehyde 3-phosphate (R01068, EC 4.1.2.13). Catalysed by fructose-bisphosphate aldolase, class II: fbaA (F0345_13295), F0345_16310.
(5) Glycerone phosphate <=> D-Glyceraldehyde 3-phosphate. D-Glyceraldehyde 3-phosphate <=> Glycerone phosphate (R01015, EC 5.3.1.1). Catalysed by triosephosphate isomerase (TIM): F0345_05505.
(6) D-Glyceraldehyde 3-phosphate <=> 3-Phospho-D-glyceroyl phosphate. D-Glyceraldehyde 3-phosphate + Orthophosphate + NAD+ <=> 3-Phospho-D-glyceroyl phosphate + NADH + H+ (R01061, EC 1.2.1.12). Catalysed by glyceraldehyde 3-phosphate dehydrogenase (phosphorylating): gap (F0345_05515), gap (F0345_10590), F0345_23200.
(7) 3-Phospho-D-glyceroyl phosphate <=> 3-Phospho-D-glycerate. ATP + 3-Phospho-D-glycerate <=> ADP + 3-Phospho-D-glyceroyl phosphate (R01512, EC 2.7.2.3). Catalysed by phosphoglycerate kinase: pgk (F0345_05510).
(8) 3-Phospho-D-glycerate <=> 2-Phospho-D-glycerate. 2-Phospho-D-glycerate <=> 3-Phospho-D-glycerate (R01518, EC 5.4.2.11). Catalysed by 2,3-bisphosphoglycerate-dependent phosphoglycerate mutase: F0345_15845.
(9) 2-Phospho-D-glycerate <=> Phosphoenolpyruvate. 2-Phospho-D-glycerate <=> Phosphoenolpyruvate + H2O (R00658, EC 4.2.1.11). Catalysed by enolase 1/2/3: F0345_18190.
(10) Phosphoenolpyruvate <=> Pyruvate. ATP + Pyruvate <=> ADP + Phosphoenolpyruvate (R00200, EC 2.7.1.40). Catalysed by pyruvate kinase: pyk (F0345_05765), pyk (F0345_21085).

## Histidine biosynthesis, PRPP => histidine (module M00026, complete in this genome)
(1) 5-Phospho-alpha-D-ribose 1-diphosphate <=> 1-(5-Phospho-D-ribosyl)-ATP. 1-(5-Phospho-D-ribosyl)-ATP + Diphosphate <=> ATP + 5-Phospho-alpha-D-ribose 1-diphosphate (R01071, EC 2.4.2.17). Catalysed by ATP phosphoribosyltransferase: F0345_03225.
(2) 1-(5-Phospho-D-ribosyl)-ATP <=> Phosphoribosyl-AMP. 1-(5-Phospho-D-ribosyl)-ATP + H2O <=> Phosphoribosyl-AMP + Diphosphate (R04035, EC 3.6.1.31). Catalysed by phosphoribosyl-ATP pyrophosphohydrolase: F0345_03230.
(3) Phosphoribosyl-AMP <=> 5-(5-Phospho-D-ribosylaminoformimino)-1-(5-phosphoribosyl)-imidazole-4-carboxamide. Phosphoribosyl-AMP + H2O <=> 5-(5-Phospho-D-ribosylaminoformimino)-1-(5-phosphoribosyl)-imidazole-4-carboxamide (R04037, EC 3.5.4.19). Catalysed by phosphoribosyl-AMP cyclohydrolase: hisI (F0345_05930).
(4) 5-(5-Phospho-D-ribosylaminoformimino)-1-(5-phosphoribosyl)-imidazole-4-carboxamide <=> N-(5'-Phospho-D-1'-ribulosylformimino)-5-amino-1-(5''-phospho-D-ribosyl)-4-imidazolecarboxamide (R04640, EC 5.3.1.16). Catalysed by phosphoribosyl isomerase A: priA (F0345_05960).
(5) N-(5'-Phospho-D-1'-ribulosylformimino)-5-amino-1-(5''-phospho-D-ribosyl)-4-imidazolecarboxamide <=> D-erythro-1-(Imidazol-4-yl)glycerol 3-phosphate. N-(5'-Phospho-D-1'-ribulosylformimino)-5-amino-1-(5''-phospho-D-ribosyl)-4-imidazolecarboxamide + L-Glutamine <=> D-erythro-1-(Imidazol-4-yl)glycerol 3-phosphate + 1-(5'-Phosphoribosyl)-5-amino-4-imidazolecarboxamide + L-Glutamate (R04558, EC 4.3.2.10). Catalysed by imidazole glycerol-phosphate synthase subunit HisF: hisF (F0345_05950); imidazole glycerol-phosphate synthase subunit HisH: hisH (F0345_05965).
(6) D-erythro-1-(Imidazol-4-yl)glycerol 3-phosphate <=> 3-(Imidazol-4-yl)-2-oxopropyl phosphate. D-erythro-1-(Imidazol-4-yl)glycerol 3-phosphate <=> 3-(Imidazol-4-yl)-2-oxopropyl phosphate + H2O (R03457, EC 4.2.1.19). Catalysed by imidazoleglycerol-phosphate dehydratase: hisB (F0345_05970).
(7) 3-(Imidazol-4-yl)-2-oxopropyl phosphate <=> L-Histidinol phosphate. L-Histidinol phosphate + 2-Oxoglutarate <=> 3-(Imidazol-4-yl)-2-oxopropyl phosphate + L-Glutamate (R03243, EC 2.6.1.9). Catalysed by histidinol-phosphate aminotransferase: F0345_05305, F0345_05975, F0345_13170, hisC (F0345_14405).
(8) L-Histidinol phosphate <=> L-Histidinol. L-Histidinol phosphate + H2O <=> L-Histidinol + Orthophosphate (R03013, EC 3.1.3.15). Catalysed by histidinol-phosphatase: hisN (F0345_20130).
(9) L-Histidinol <=> L-Histidinal. L-Histidinol + NAD+ <=> L-Histidinal + NADH + H+ (R03012, EC 1.1.1.23). Catalysed by histidinol dehydrogenase: hisD (F0345_05980).
(10) L-Histidinal <=> L-Histidine. L-Histidinal + H2O + NAD+ <=> L-Histidine + NADH + H+ (R01163, EC 1.1.1.23). Catalysed by histidinol dehydrogenase: hisD.

## Lysine biosynthesis, succinyl-DAP pathway, aspartate => lysine (module M00016, complete in this genome)
(1) L-Aspartate <=> 4-Phospho-L-aspartate. ATP + L-Aspartate <=> ADP + 4-Phospho-L-aspartate (R00480, EC 2.7.2.4). Catalysed by aspartate kinase: F0345_13085.
(2) 4-Phospho-L-aspartate <=> L-Aspartate 4-semialdehyde. L-Aspartate 4-semialdehyde + Orthophosphate + NADP+ <=> 4-Phospho-L-aspartate + NADPH + H+ (R02291, EC 1.2.1.11). Catalysed by aspartate-semialdehyde dehydrogenase: F0345_08375, F0345_13080.
(3) L-Aspartate 4-semialdehyde <=> (2S,4S)-4-Hydroxy-2,3,4,5-tetrahydrodipicolinate. L-Aspartate 4-semialdehyde + Pyruvate <=> (2S,4S)-4-Hydroxy-2,3,4,5-tetrahydrodipicolinate + H2O (R10147, EC 4.3.3.7). Catalysed by 4-hydroxy-tetrahydrodipicolinate synthase: F0345_01800, F0345_22375.
(4) (2S,4S)-4-Hydroxy-2,3,4,5-tetrahydrodipicolinate <=> 2,3,4,5-Tetrahydrodipicolinate. 2,3,4,5-Tetrahydrodipicolinate + NAD+ + H2O <=> (2S,4S)-4-Hydroxy-2,3,4,5-tetrahydrodipicolinate + NADH + H+ (R04198, EC 1.17.1.8). Catalysed by 4-hydroxy-tetrahydrodipicolinate reductase: F0345_22350. Alternatively: 2,3,4,5-Tetrahydrodipicolinate + NADP+ + H2O <=> (2S,4S)-4-Hydroxy-2,3,4,5-tetrahydrodipicolinate + NADPH + H+ (R04199, EC 1.17.1.8). Catalysed by 4-hydroxy-tetrahydrodipicolinate reductase: F0345_22350.
(5) 2,3,4,5-Tetrahydrodipicolinate <=> N-Succinyl-2-L-amino-6-oxoheptanedioate. Succinyl-CoA + 2,3,4,5-Tetrahydrodipicolinate + H2O <=> CoA + N-Succinyl-2-L-amino-6-oxoheptanedioate (R04365, EC 2.3.1.117). Catalysed by 2,3,4,5-tetrahydropyridine-2,6-dicarboxylate N-succinyltransferase: dapD (F0345_05395).
(6) N-Succinyl-2-L-amino-6-oxoheptanedioate <=> N-Succinyl-LL-2,6-diaminoheptanedioate. N-Succinyl-LL-2,6-diaminoheptanedioate + 2-Oxoglutarate <=> N-Succinyl-2-L-amino-6-oxoheptanedioate + L-Glutamate (R04475, EC 2.6.1.17). Catalysed by acetylornithine/N-succinyldiaminopimelate aminotransferase: F0345_03930; N-succinyldiaminopimelate aminotransferase: F0345_13325.
(7) N-Succinyl-LL-2,6-diaminoheptanedioate <=> LL-2,6-Diaminoheptanedioate. N-Succinyl-LL-2,6-diaminoheptanedioate + H2O <=> Succinate + LL-2,6-Diaminoheptanedioate (R02734, EC 3.5.1.18). Catalysed by succinyl-diaminopimelate desuccinylase: F0345_19745.
(8) LL-2,6-Diaminoheptanedioate <=> meso-2,6-Diaminoheptanedioate (R02735, EC 5.1.1.7). Catalysed by diaminopimelate epimerase: F0345_22610.
(9) meso-2,6-Diaminoheptanedioate <=> L-Lysine. meso-2,6-Diaminoheptanedioate <=> L-Lysine + CO2 (R00451, EC 4.1.1.20). Catalysed by diaminopimelate decarboxylase: F0345_18455, lysA (F0345_20675).

## Methionine biosynthesis, aspartate => homoserine => methionine (module M00017, complete in this genome)
(1) L-Aspartate <=> 4-Phospho-L-aspartate. Reaction R00480 (F0345_13085), as in step 1 of module M00016.
(2) 4-Phospho-L-aspartate <=> L-Aspartate 4-semialdehyde. Reaction R02291 (F0345_08375, F0345_13080), as in step 2 of module M00016.
(3) L-Aspartate 4-semialdehyde <=> L-Homoserine. L-Homoserine + NAD+ <=> L-Aspartate 4-semialdehyde + NADH + H+ (R01773, EC 1.1.1.3). Catalysed by homoserine dehydrogenase: F0345_20680. Alternatively: L-Homoserine + NADP+ <=> L-Aspartate 4-semialdehyde + NADPH + H+ (R01775, EC 1.1.1.3). Catalysed by homoserine dehydrogenase: F0345_20680.
(4) L-Homoserine <=> O-Succinyl-L-homoserine. Succinyl-CoA + L-Homoserine <=> CoA + O-Succinyl-L-homoserine (R01777, EC 2.3.1.46). Catalysed by homoserine O-acetyltransferase/O-succinyltransferase: F0345_23475.
(5) O-Succinyl-L-homoserine <=> L-Cystathionine. O-Succinyl-L-homoserine + L-Cysteine <=> L-Cystathionine + Succinate (R03260, EC 2.5.1.48). Catalysed by cystathionine gamma-synthase: F0345_09560.
(6) From the product of step 3: L-Homoserine <=> O-Phospho-L-homoserine. ATP + L-Homoserine <=> ADP + O-Phospho-L-homoserine (R01771, EC 2.7.1.39). Catalysed by homoserine kinase: F0345_20690.
(7) O-Phospho-L-homoserine <=> L-Cystathionine. Reaction R13363. No gene is listed for this step.
(8) L-Cystathionine <=> L-Homocysteine. L-Cystathionine + H2O <=> L-Homocysteine + Ammonia + Pyruvate (R01286, EC 4.4.1.13). Catalysed by cysteine-S-conjugate beta-lyase: F0345_13290.
(9) L-Homocysteine <=> L-Methionine. 5-Methyltetrahydrofolate + L-Homocysteine <=> Tetrahydrofolate + L-Methionine (R00946, EC 2.1.1.13). Catalysed by 5-methyltetrahydrofolate--homocysteine methyltransferase: metH (F0345_04370). Alternatively: 5-Methyltetrahydropteroyltri-L-glutamate + L-Homocysteine <=> Tetrahydropteroyltri-L-glutamate + L-Methionine (R04405, EC 2.1.1.14). Catalysed by 5-methyltetrahydropteroyltriglutamate--homocysteine methyltransferase: metE (F0345_23405).

## Cobalamin biosynthesis, cobyrinate a,c-diamide => cobalamin (module M00122, complete in this genome)
(1) Cob(II)yrinate a,c diamide <=> Adenosyl cobyrinate a,c diamide. 2 ATP + 2 Cob(II)yrinate a,c diamide + [Reduced NADPH---hemoprotein reductase] <=> 2 Triphosphate + 2 Adenosyl cobyrinate a,c diamide + [Oxidized NADPH---hemoprotein reductase] (R12184, EC 2.5.1.17). Catalysed by cob(I)alamin adenosyltransferase: F0345_20810; cob(I)alamin adenosyltransferase: cobO (F0345_05290).
(2) Adenosyl cobyrinate a,c diamide <=> Adenosyl cobyrinate hexaamide. Adenosyl cobyrinate a,c diamide + 4 L-Glutamine + 4 ATP + 4 H2O <=> Adenosyl cobyrinate hexaamide + 4 L-Glutamate + 4 Orthophosphate + 4 ADP (R05225, EC 6.3.5.10). Catalysed by adenosylcobyric acid synthase: F0345_05280.
(3) Adenosyl cobyrinate hexaamide <=> Adenosyl cobinamide. ATP + Adenosyl cobyrinate hexaamide + (R)-1-Aminopropan-2-ol <=> ADP + Orthophosphate + Adenosyl cobinamide (R07302, EC 6.3.1.10). Catalysed by adenosylcobinamide-phosphate synthase: F0345_05275.
